Path2Models BMID000000141893: Tropane, piperidine and pyridine alkaloid biosynthesis
Organism: Arthrobacter phenanthrenivorans (strain DSM 18606 / JCM 16027 / LMG 23796 / Sphe3)
2 reactions and 10 genes.
The model assigns no subsystems; reactions are grouped by the KEGG pathway of their KEGG reaction, so a group may be only a fragment of its pathway. Arrows are two-way because the pipeline did not curate directions.

1. L-Phenylalanine:2-oxoglutarate aminotransferase (MNXR32168_i), EC 2.6.1.1, 2.6.1.24, 2.6.1.42, 2.6.1.5, 2.6.1.57, 2.6.1.58, 2.6.1.60, 2.6.1.7, 2.6.1.9
   2-oxoglutarate + L-phenylalanine <=> keto-phenylpyruvate + L-glutamate  (intracellular)
   Genes: Asphe3_09970 or Asphe3_14530 or Asphe3_35460 or Asphe3_38520 or Asphe3_14100 or Asphe3_17060 or Asphe3_29580 or MetaCyc_GJHZ_1701_MONOMER or MetaCyc_GJHZ_2834_MONOMER or MetaCyc_GJHZ_3890_MONOMER

2. L-phenylalanine:pyruvate aminotransferase (MNXR8072_i), EC 2.6.1.58
   pyruvate + L-phenylalanine <=> keto-phenylpyruvate + L-alanine zwitterion  (intracellular)
   Genes: Asphe3_09970 or Asphe3_14100 or Asphe3_14530 or Asphe3_17060 or Asphe3_29580 or Asphe3_35460 or Asphe3_38520